Fatty acid metabolism - Xanthomonas euvesicatoria pv. citrumelo F1
KEGG pathway xax01212
Organism: Xanthomonas euvesicatoria pv. citrumelo F1 (Prokaryotes > Bacteria > other Gammaproteobacteria > Xanthomonas)
Projected from a reference pathway through KEGG orthologs, so not all of it need apply to this organism.
Class: Pathway map

Fatty acid biosynthesis, elongation (module M00083, complete in this genome):
1) Acetyl-[acyl-carrier protein] + Malonyl-[acyl-carrier protein] => Acetoacetyl-[acp]. Acetyl-[acyl-carrier protein] + Malonyl-[acyl-carrier protein] <=> Acetoacetyl-[acp] + CO2 + Acyl-carrier protein (R04355, EC 2.3.1.179, 2.3.1.41). Catalysed by 3-oxoacyl-[acyl-carrier-protein] synthase I: fabF (XACM_1094), fabB (XACM_3519), fabF (XACM_3954).
2) Acetoacetyl-[acp] => (3R)-3-Hydroxybutanoyl-[acyl-carrier protein]. (3R)-3-Hydroxybutanoyl-[acyl-carrier protein] + NADP+ <=> Acetoacetyl-[acp] + NADPH + H+ (R04533, EC 1.1.1.100). Catalysed by 3-oxoacyl-[acyl-carrier protein] reductase: XACM_0057, XACM_0373, fabG (XACM_1092), fabG (XACM_3959).
3) (3R)-3-Hydroxybutanoyl-[acyl-carrier protein] => But-2-enoyl-[acyl-carrier protein]. (3R)-3-Hydroxybutanoyl-[acyl-carrier protein] <=> But-2-enoyl-[acyl-carrier protein] + H2O (R04428, EC 4.2.1.59). Catalysed by 3-hydroxyacyl-[acyl-carrier protein] dehydratase / trans-2-decenoyl-[acyl-carrier protein] isomerase: fabA (XACM_3518); 3-hydroxyacyl-[acyl-carrier-protein] dehydratase: fabZ (XACM_1399).
4) But-2-enoyl-[acyl-carrier protein] => Butyryl-[acp]. Butyryl-[acp] + NAD+ <=> But-2-enoyl-[acyl-carrier protein] + NADH + H+ (R04429, EC 1.3.1.9). Catalysed by enoyl-[acyl-carrier protein] reductase / trans-2-enoyl-CoA reductase (NAD+): XACM_0118.
5) Butyryl-[acp] + Malonyl-[acyl-carrier protein] => 3-Oxohexanoyl-[acp]. Butyryl-[acp] + Malonyl-[acyl-carrier protein] <=> 3-Oxohexanoyl-[acp] + CO2 + Acyl-carrier protein (R04952, EC 2.3.1.179, 2.3.1.41). Catalysed by 3-oxoacyl-[acyl-carrier-protein] synthase I: fabF, fabB.
6) 3-Oxohexanoyl-[acp] => (3R)-3-Hydroxyhexanoyl-[acyl-carrier protein]. (3R)-3-Hydroxyhexanoyl-[acyl-carrier protein] + NADP+ <=> 3-Oxohexanoyl-[acp] + NADPH + H+ (R04953, EC 1.1.1.100). Catalysed by 3-oxoacyl-[acyl-carrier protein] reductase: XACM_0057, XACM_0373, fabG.
7) (3R)-3-Hydroxyhexanoyl-[acyl-carrier protein] => trans-Hex-2-enoyl-[acp]. (3R)-3-Hydroxyhexanoyl-[acyl-carrier protein] <=> trans-Hex-2-enoyl-[acp] + H2O (R04954, EC 4.2.1.59). Catalysed by 3-hydroxyacyl-[acyl-carrier protein] dehydratase / trans-2-decenoyl-[acyl-carrier protein] isomerase: fabA; 3-hydroxyacyl-[acyl-carrier-protein] dehydratase: fabZ.
8) trans-Hex-2-enoyl-[acp] => Hexanoyl-[acp]. Hexanoyl-[acp] + NAD+ <=> trans-Hex-2-enoyl-[acp] + NADH + H+ (R04955, EC 1.3.1.9). Catalysed by enoyl-[acyl-carrier protein] reductase / trans-2-enoyl-CoA reductase (NAD+): XACM_0118.
9) Hexanoyl-[acp] + Malonyl-[acyl-carrier protein] => 3-Oxooctanoyl-[acp]. Hexanoyl-[acp] + Malonyl-[acyl-carrier protein] <=> 3-Oxooctanoyl-[acp] + CO2 + Acyl-carrier protein (R04957, EC 2.3.1.179, 2.3.1.41). Catalysed by 3-oxoacyl-[acyl-carrier-protein] synthase I: fabF, fabB.
10) 3-Oxooctanoyl-[acp] => (3R)-3-Hydroxyoctanoyl-[acyl-carrier protein]. (3R)-3-Hydroxyoctanoyl-[acyl-carrier protein] + NADP+ <=> 3-Oxooctanoyl-[acp] + NADPH + H+ (R04536, EC 1.1.1.100). Catalysed by 3-oxoacyl-[acyl-carrier protein] reductase: XACM_0057, XACM_0373, fabG.
11) (3R)-3-Hydroxyoctanoyl-[acyl-carrier protein] => trans-Oct-2-enoyl-[acp]. (3R)-3-Hydroxyoctanoyl-[acyl-carrier protein] <=> trans-Oct-2-enoyl-[acp] + H2O (R04537, EC 4.2.1.59). Catalysed by 3-hydroxyacyl-[acyl-carrier protein] dehydratase / trans-2-decenoyl-[acyl-carrier protein] isomerase: fabA; 3-hydroxyacyl-[acyl-carrier-protein] dehydratase: fabZ.
12) trans-Oct-2-enoyl-[acp] => Octanoyl-[acp]. Octanoyl-[acp] + NAD+ <=> trans-Oct-2-enoyl-[acp] + NADH + H+ (R04958, EC 1.3.1.9). Catalysed by enoyl-[acyl-carrier protein] reductase / trans-2-enoyl-CoA reductase (NAD+): XACM_0118.
13) Octanoyl-[acp] + Malonyl-[acyl-carrier protein] => 3-Oxodecanoyl-[acp]. Octanoyl-[acp] + Malonyl-[acyl-carrier protein] <=> 3-Oxodecanoyl-[acp] + CO2 + Acyl-carrier protein (R04960, EC 2.3.1.179, 2.3.1.41). Catalysed by 3-oxoacyl-[acyl-carrier-protein] synthase I: fabF, fabB.
14) 3-Oxodecanoyl-[acp] => (3R)-3-Hydroxydecanoyl-[acyl-carrier protein]. (3R)-3-Hydroxydecanoyl-[acyl-carrier protein] + NADP+ <=> 3-Oxodecanoyl-[acp] + NADPH (R04534, EC 1.1.1.100). Catalysed by 3-oxoacyl-[acyl-carrier protein] reductase: XACM_0057, XACM_0373, fabG.
15) (3R)-3-Hydroxydecanoyl-[acyl-carrier protein] => trans-Dec-2-enoyl-[acp]. (3R)-3-Hydroxydecanoyl-[acyl-carrier protein] <=> trans-Dec-2-enoyl-[acp] + H2O (R04535, EC 4.2.1.59). Catalysed by 3-hydroxyacyl-[acyl-carrier protein] dehydratase / trans-2-decenoyl-[acyl-carrier protein] isomerase: fabA; 3-hydroxyacyl-[acyl-carrier-protein] dehydratase: fabZ.
16) trans-Dec-2-enoyl-[acp] => Decanoyl-[acp]. Decanoyl-[acp] + NAD+ <=> trans-Dec-2-enoyl-[acp] + NADH + H+ (R04961, EC 1.3.1.9). Catalysed by enoyl-[acyl-carrier protein] reductase / trans-2-enoyl-CoA reductase (NAD+): XACM_0118.
17) Decanoyl-[acp] + Malonyl-[acyl-carrier protein] => 3-Oxododecanoyl-[acp]. Decanoyl-[acp] + Malonyl-[acyl-carrier protein] <=> 3-Oxododecanoyl-[acp] + CO2 + Acyl-carrier protein (R04963, EC 2.3.1.179, 2.3.1.41). Catalysed by 3-oxoacyl-[acyl-carrier-protein] synthase I: fabF, fabB.
18) 3-Oxododecanoyl-[acp] => (3R)-3-Hydroxydodecanoyl-[acyl-carrier protein]. (3R)-3-Hydroxydodecanoyl-[acyl-carrier protein] + NADP+ <=> 3-Oxododecanoyl-[acp] + NADPH + H+ (R04964, EC 1.1.1.100). Catalysed by 3-oxoacyl-[acyl-carrier protein] reductase: XACM_0057, XACM_0373, fabG.
19) (3R)-3-Hydroxydodecanoyl-[acyl-carrier protein] => trans-Dodec-2-enoyl-[acp]. (3R)-3-Hydroxydodecanoyl-[acyl-carrier protein] <=> trans-Dodec-2-enoyl-[acp] + H2O (R04965, EC 4.2.1.59). Catalysed by 3-hydroxyacyl-[acyl-carrier protein] dehydratase / trans-2-decenoyl-[acyl-carrier protein] isomerase: fabA; 3-hydroxyacyl-[acyl-carrier-protein] dehydratase: fabZ.
20) trans-Dodec-2-enoyl-[acp] => Dodecanoyl-[acyl-carrier protein]. Dodecanoyl-[acyl-carrier protein] + NAD+ <=> trans-Dodec-2-enoyl-[acp] + NADH + H+ (R04724, EC 1.3.1.9). Catalysed by enoyl-[acyl-carrier protein] reductase / trans-2-enoyl-CoA reductase (NAD+): XACM_0118.
21) Dodecanoyl-[acyl-carrier protein] + Malonyl-[acyl-carrier protein] => 3-Oxotetradecanoyl-[acp]. Dodecanoyl-[acyl-carrier protein] + Malonyl-[acyl-carrier protein] <=> 3-Oxotetradecanoyl-[acp] + CO2 + Acyl-carrier protein (R04726, EC 2.3.1.179, 2.3.1.41). Catalysed by 3-oxoacyl-[acyl-carrier-protein] synthase I: fabF, fabB.
22) 3-Oxotetradecanoyl-[acp] => (3R)-3-Hydroxytetradecanoyl-[acyl-carrier protein]. (3R)-3-Hydroxytetradecanoyl-[acyl-carrier protein] + NADP+ <=> 3-Oxotetradecanoyl-[acp] + NADPH + H+ (R04566, EC 1.1.1.100). Catalysed by 3-oxoacyl-[acyl-carrier protein] reductase: XACM_0057, XACM_0373, fabG.
23) (3R)-3-Hydroxytetradecanoyl-[acyl-carrier protein] => trans-Tetradec-2-enoyl-[acp]. (3R)-3-Hydroxytetradecanoyl-[acyl-carrier protein] <=> trans-Tetradec-2-enoyl-[acp] + H2O (R04568, EC 4.2.1.59). Catalysed by 3-hydroxyacyl-[acyl-carrier protein] dehydratase / trans-2-decenoyl-[acyl-carrier protein] isomerase: fabA; 3-hydroxyacyl-[acyl-carrier-protein] dehydratase: fabZ.
24) trans-Tetradec-2-enoyl-[acp] => Tetradecanoyl-[acp]. Tetradecanoyl-[acp] + NAD+ <=> trans-Tetradec-2-enoyl-[acp] + NADH + H+ (R04966, EC 1.3.1.9). Catalysed by enoyl-[acyl-carrier protein] reductase / trans-2-enoyl-CoA reductase (NAD+): XACM_0118.
25) Tetradecanoyl-[acp] + Malonyl-[acyl-carrier protein] => 3-Oxohexadecanoyl-[acp]. Tetradecanoyl-[acp] + Malonyl-[acyl-carrier protein] <=> 3-Oxohexadecanoyl-[acp] + CO2 + Acyl-carrier protein (R04968, EC 2.3.1.179, 2.3.1.41). Catalysed by 3-oxoacyl-[acyl-carrier-protein] synthase I: fabF, fabB.
26) 3-Oxohexadecanoyl-[acp] => (3R)-3-Hydroxypalmitoyl-[acyl-carrier protein]. (3R)-3-Hydroxypalmitoyl-[acyl-carrier protein] + NADP+ <=> 3-Oxohexadecanoyl-[acp] + NADPH + H+ (R04543, EC 1.1.1.100). Catalysed by 3-oxoacyl-[acyl-carrier protein] reductase: XACM_0057, XACM_0373, fabG.
27) (3R)-3-Hydroxypalmitoyl-[acyl-carrier protein] => trans-Hexadec-2-enoyl-[acp]. (3R)-3-Hydroxypalmitoyl-[acyl-carrier protein] <=> trans-Hexadec-2-enoyl-[acp] + H2O (R04544, EC 4.2.1.59). Catalysed by 3-hydroxyacyl-[acyl-carrier protein] dehydratase / trans-2-decenoyl-[acyl-carrier protein] isomerase: fabA; 3-hydroxyacyl-[acyl-carrier-protein] dehydratase: fabZ.
28) trans-Hexadec-2-enoyl-[acp] => Hexadecanoyl-[acp]. Hexadecanoyl-[acp] + NAD+ <=> trans-Hexadec-2-enoyl-[acp] + NADH + H+ (R04969, EC 1.3.1.9). Catalysed by enoyl-[acyl-carrier protein] reductase / trans-2-enoyl-CoA reductase (NAD+): XACM_0118.

beta-Oxidation (module M00087, complete in this genome):
1) Palmitoyl-CoA => trans-Hexadec-2-enoyl-CoA. Palmitoyl-CoA + FAD <=> trans-Hexadec-2-enoyl-CoA + FADH2 (R01279, EC 1.3.99.-). Catalysed by acyl-CoA dehydrogenase: fadE (XACM_2975).
2) trans-Hexadec-2-enoyl-CoA <=> (S)-3-Hydroxyhexadecanoyl-CoA. (S)-3-Hydroxyhexadecanoyl-CoA <=> trans-Hexadec-2-enoyl-CoA + H2O (R04738, EC 4.2.1.17). Catalysed by 3-hydroxyacyl-CoA dehydrogenase / enoyl-CoA hydratase / 3-hydroxybutyryl-CoA epimerase: fadB (XACM_1301).
3) (S)-3-Hydroxyhexadecanoyl-CoA <=> 3-Oxopalmitoyl-CoA. (S)-3-Hydroxyhexadecanoyl-CoA + NAD+ <=> 3-Oxopalmitoyl-CoA + NADH + H+ (R04737, EC 1.1.1.35). Catalysed by 3-hydroxyacyl-CoA dehydrogenase / enoyl-CoA hydratase / 3-hydroxybutyryl-CoA epimerase: fadB; 3-hydroxyacyl-CoA dehydrogenase: fadB (XACM_2040).
4) 3-Oxopalmitoyl-CoA <=> Tetradecanoyl-CoA + Acetyl-CoA. Tetradecanoyl-CoA + Acetyl-CoA <=> CoA + 3-Oxopalmitoyl-CoA (R03991, EC 2.3.1.16). Catalysed by acetyl-CoA acyltransferase: fadA (XACM_2039).
5) Tetradecanoyl-CoA => trans-Tetradec-2-enoyl-CoA. Tetradecanoyl-CoA + FAD <=> trans-Tetradec-2-enoyl-CoA + FADH2 (R03990, EC 1.3.99.-). Catalysed by acyl-CoA dehydrogenase: fadE.
6) trans-Tetradec-2-enoyl-CoA <=> (S)-3-Hydroxytetradecanoyl-CoA. (S)-3-Hydroxytetradecanoyl-CoA <=> trans-Tetradec-2-enoyl-CoA + H2O (R04740, EC 4.2.1.17). Catalysed by 3-hydroxyacyl-CoA dehydrogenase / enoyl-CoA hydratase / 3-hydroxybutyryl-CoA epimerase: fadB.
7) (S)-3-Hydroxytetradecanoyl-CoA <=> 3-Oxotetradecanoyl-CoA. (S)-3-Hydroxytetradecanoyl-CoA + NAD+ <=> 3-Oxotetradecanoyl-CoA + NADH (R04739, EC 1.1.1.35). Catalysed by 3-hydroxyacyl-CoA dehydrogenase / enoyl-CoA hydratase / 3-hydroxybutyryl-CoA epimerase: fadB; 3-hydroxyacyl-CoA dehydrogenase: fadB.
8) 3-Oxotetradecanoyl-CoA <=> Lauroyl-CoA + Acetyl-CoA. Lauroyl-CoA + Acetyl-CoA <=> CoA + 3-Oxotetradecanoyl-CoA (R03858, EC 2.3.1.16). Catalysed by acetyl-CoA acyltransferase: fadA.
9) Lauroyl-CoA => 2-trans-Dodecenoyl-CoA. Lauroyl-CoA + FAD <=> 2-trans-Dodecenoyl-CoA + FADH2 (R03857, EC 1.3.99.-). Catalysed by acyl-CoA dehydrogenase: fadE.
10) 2-trans-Dodecenoyl-CoA <=> (S)-3-Hydroxydodecanoyl-CoA. (S)-3-Hydroxydodecanoyl-CoA <=> 2-trans-Dodecenoyl-CoA + H2O (R04170, EC 4.2.1.17). Catalysed by 3-hydroxyacyl-CoA dehydrogenase / enoyl-CoA hydratase / 3-hydroxybutyryl-CoA epimerase: fadB.
11) (S)-3-Hydroxydodecanoyl-CoA <=> 3-Oxododecanoyl-CoA. (S)-3-Hydroxydodecanoyl-CoA + NAD+ <=> 3-Oxododecanoyl-CoA + NADH + H+ (R04741, EC 1.1.1.35). Catalysed by 3-hydroxyacyl-CoA dehydrogenase / enoyl-CoA hydratase / 3-hydroxybutyryl-CoA epimerase: fadB; 3-hydroxyacyl-CoA dehydrogenase: fadB.
12) 3-Oxododecanoyl-CoA <=> Decanoyl-CoA + Acetyl-CoA. Decanoyl-CoA + Acetyl-CoA <=> CoA + 3-Oxododecanoyl-CoA (R04742, EC 2.3.1.16). Catalysed by acetyl-CoA acyltransferase: fadA.
13) Decanoyl-CoA => trans-Dec-2-enoyl-CoA. Decanoyl-CoA + FAD <=> trans-Dec-2-enoyl-CoA + FADH2 (R04754, EC 1.3.99.-). Catalysed by acyl-CoA dehydrogenase: fadE.
14) trans-Dec-2-enoyl-CoA <=> (S)-Hydroxydecanoyl-CoA. (S)-Hydroxydecanoyl-CoA <=> trans-Dec-2-enoyl-CoA + H2O (R04744, EC 4.2.1.17). Catalysed by 3-hydroxyacyl-CoA dehydrogenase / enoyl-CoA hydratase / 3-hydroxybutyryl-CoA epimerase: fadB.
15) (S)-Hydroxydecanoyl-CoA <=> 3-Oxodecanoyl-CoA. (S)-Hydroxydecanoyl-CoA + NAD+ <=> 3-Oxodecanoyl-CoA + NADH + H+ (R04743, EC 1.1.1.35). Catalysed by 3-hydroxyacyl-CoA dehydrogenase: fadB.
16) 3-Oxodecanoyl-CoA <=> Octanoyl-CoA + Acetyl-CoA. Octanoyl-CoA + Acetyl-CoA <=> CoA + 3-Oxodecanoyl-CoA (R03778, EC 2.3.1.16). Catalysed by acetyl-CoA acyltransferase: fadA.
17) Octanoyl-CoA => trans-Oct-2-enoyl-CoA. Octanoyl-CoA + FAD <=> trans-Oct-2-enoyl-CoA + FADH2 (R03777, EC 1.3.99.-). Catalysed by acyl-CoA dehydrogenase: fadE.
18) trans-Oct-2-enoyl-CoA <=> (S)-3-Hydroxyoctanoyl-CoA. (S)-3-Hydroxyoctanoyl-CoA <=> trans-Oct-2-enoyl-CoA + H2O (R04746, EC 4.2.1.17). Catalysed by 3-hydroxyacyl-CoA dehydrogenase / enoyl-CoA hydratase / 3-hydroxybutyryl-CoA epimerase: fadB.
19) (S)-3-Hydroxyoctanoyl-CoA <=> 3-Oxooctanoyl-CoA. (S)-3-Hydroxyoctanoyl-CoA + NAD+ <=> 3-Oxooctanoyl-CoA + NADH + H+ (R04745, EC 1.1.1.35). Catalysed by 3-hydroxyacyl-CoA dehydrogenase / enoyl-CoA hydratase / 3-hydroxybutyryl-CoA epimerase: fadB; 3-hydroxyacyl-CoA dehydrogenase: fadB.
20) 3-Oxooctanoyl-CoA <=> Hexanoyl-CoA + Acetyl-CoA. Hexanoyl-CoA + Acetyl-CoA <=> CoA + 3-Oxooctanoyl-CoA (R04747, EC 2.3.1.16). Catalysed by acetyl-CoA acyltransferase: fadA.
21) Hexanoyl-CoA => trans-Hex-2-enoyl-CoA. Hexanoyl-CoA + FAD <=> trans-Hex-2-enoyl-CoA + FADH2 (R04751, EC 1.3.99.-). Catalysed by acyl-CoA dehydrogenase: fadE.
22) trans-Hex-2-enoyl-CoA <=> (S)-Hydroxyhexanoyl-CoA. (S)-Hydroxyhexanoyl-CoA <=> trans-Hex-2-enoyl-CoA + H2O (R04749, EC 4.2.1.17). Catalysed by 3-hydroxyacyl-CoA dehydrogenase / enoyl-CoA hydratase / 3-hydroxybutyryl-CoA epimerase: fadB.
23) (S)-Hydroxyhexanoyl-CoA <=> 3-Oxohexanoyl-CoA. (S)-Hydroxyhexanoyl-CoA + NAD+ <=> 3-Oxohexanoyl-CoA + NADH + H+ (R04748, EC 1.1.1.35). Catalysed by 3-hydroxyacyl-CoA dehydrogenase / enoyl-CoA hydratase / 3-hydroxybutyryl-CoA epimerase: fadB; 3-hydroxyacyl-CoA dehydrogenase: fadB.
24) 3-Oxohexanoyl-CoA <=> Butanoyl-CoA + Acetyl-CoA. Acetyl-CoA + Butanoyl-CoA <=> CoA + 3-Oxohexanoyl-CoA (R01177, EC 2.3.1.16, 2.3.1.9). Catalysed by acetyl-CoA C-acetyltransferase: XACM_0198, thlA (XACM_1332); acetyl-CoA acyltransferase: fadA.
25) Butanoyl-CoA <=> Crotonoyl-CoA. Butanoyl-CoA + FAD <=> FADH2 + Crotonoyl-CoA (R01175, EC 1.3.99.-). Catalysed by acyl-CoA dehydrogenase: fadE.
26) Crotonoyl-CoA <=> (S)-3-Hydroxybutanoyl-CoA. (S)-3-Hydroxybutanoyl-CoA <=> Crotonoyl-CoA + H2O (R03026, EC 4.2.1.17). Catalysed by 3-hydroxyacyl-CoA dehydrogenase / enoyl-CoA hydratase / 3-hydroxybutyryl-CoA epimerase: fadB.
27) (S)-3-Hydroxybutanoyl-CoA <=> Acetoacetyl-CoA. (S)-3-Hydroxybutanoyl-CoA + NAD+ <=> Acetoacetyl-CoA + NADH + H+ (R01975, EC 1.1.1.35). Catalysed by 3-hydroxyacyl-CoA dehydrogenase / enoyl-CoA hydratase / 3-hydroxybutyryl-CoA epimerase: fadB; 3-hydroxyacyl-CoA dehydrogenase: fadB.
28) Acetoacetyl-CoA <=> Acetyl-CoA. 2 Acetyl-CoA <=> CoA + Acetoacetyl-CoA (R00238, EC 2.3.1.16, 2.3.1.9). Catalysed by acetyl-CoA C-acetyltransferase: XACM_0198, thlA; acetyl-CoA acyltransferase: fadA.

Fatty acid biosynthesis, initiation (module M00082, complete in this genome):
1) Acetyl-CoA => Malonyl-CoA. ATP + Acetyl-CoA + HCO3- <=> ADP + Orthophosphate + Malonyl-CoA (R00742, EC 6.4.1.2). Catalysed by acetyl-CoA carboxylase, biotin carboxylase subunit: accC (XACM_0523); acetyl-CoA carboxylase carboxyl transferase subunit alpha: accA (XACM_1393); acetyl-CoA carboxylase carboxyl transferase subunit beta: accD (XACM_2655); acetyl-CoA carboxylase biotin carboxyl carrier protein: accB (XACM_0525).
2) Malonyl-CoA => Malonyl-[acyl-carrier protein]. Malonyl-CoA + Acyl-carrier protein <=> CoA + Malonyl-[acyl-carrier protein] (R01626, EC 2.3.1.39). Catalysed by [acyl-carrier-protein] S-malonyltransferase: mdcH (XACM_0557), fabD (XACM_1091).
3) From the substrate of step 1: Acetyl-CoA => Acetyl-[acyl-carrier protein]. Reaction R01624. No gene is listed for this step.
4) Acetyl-[acyl-carrier protein] + Malonyl-[acyl-carrier protein] => Acetoacetyl-[acp]. Reaction R04355 (fabF, fabB), as in step 1 of module M00083.
  Alternative to steps 3-4: Acetyl-CoA + Malonyl-[acyl-carrier protein] => Acetoacetyl-[acp]. Acetyl-CoA + Malonyl-[acyl-carrier protein] <=> Acetoacetyl-[acp] + CoA + CO2 (R10707, EC 2.3.1.180). Catalysed by 3-oxoacyl-[acyl-carrier-protein] synthase III: fabH (XACM_1089), fabH (XACM_1988), fabH (XACM_2553).

Further reactions:
  Hexadecanoic acid => Palmitoyl-CoA. ATP + Hexadecanoic acid + CoA <=> AMP + Palmitoyl-CoA + Diphosphate (R01280, EC 6.2.1.3). Catalysed by long-chain-fatty-acid---CoA ligase: rpfB (XACM_1902).
  Hexadecanoyl-[acp] => 3-Oxostearoyl-[acp]. Hexadecanoyl-[acp] + Malonyl-[acyl-carrier protein] <=> 3-Oxostearoyl-[acp] + Acyl-carrier protein + CO2 (R07762, EC 2.3.1.179, 2.3.1.41). Catalysed by 3-oxoacyl-[acyl-carrier-protein] synthase I: fabF, fabB.
  3-Oxostearoyl-[acp] => (3R)-3-Hydroxyoctadecanoyl-[acyl-carrier protein]. 3-Oxostearoyl-[acp] + NADPH + H+ <=> (3R)-3-Hydroxyoctadecanoyl-[acyl-carrier protein] + NADP+ (R07763, EC 1.1.1.100). Catalysed by 3-oxoacyl-[acyl-carrier protein] reductase: XACM_0057, XACM_0373, fabG.
  (3R)-3-Hydroxyoctadecanoyl-[acyl-carrier protein] => (2E)-Octadecenoyl-[acp]. (3R)-3-Hydroxyoctadecanoyl-[acyl-carrier protein] <=> (2E)-Octadecenoyl-[acp] + H2O (R07764, EC 2.3.1.-, 4.2.1.-). Catalysed by 3-hydroxyacyl-[acyl-carrier-protein] dehydratase: fabZ.
  Links Stearoyl-CoA and Oleoyl-CoA. Stearoyl-CoA + 2 Ferrocytochrome b5 + Oxygen + 2 H+ <=> Oleoyl-CoA + 2 Ferricytochrome b5 + 2 H2O (R02222, EC 1.14.19.1). Catalysed by stearoyl-CoA desaturase (Delta-9 desaturase): XACM_0165, XACM_1363.
  Links Stearoyl-CoA and Oleoyl-CoA. Stearoyl-CoA + NADPH + H+ + Oxygen <=> Oleoyl-CoA + NADP+ + 2 H2O (R12048, EC 1.14.19.-). Catalysed by NADPH-dependent stearoyl-CoA 9-desaturase: XACM_3829; stearoyl-CoA 9-desaturase NADPH oxidoreductase: XACM_3830.

Modules complete in this genome:
  beta-Oxidation, acyl-CoA synthesis (M00086)
  Fatty acid biosynthesis, initiation (M00082)
  Fatty acid biosynthesis, elongation (M00083)
  beta-Oxidation (M00087)

Related pathways:
  Citrate cycle (TCA cycle)
